De Novo Triacylglycerol Biosynthesis TG(20:3(5Z,8Z,11Z)/18:0/22:1(13Z)) (SMP0023040, PW023915)

Organism: Homo sapiens
Category: Metabolic

Reactions and transport
1. NADH + Dihydroxyacetone phosphate + Hydrogen Ion => NAD + Glycerol 3-phosphate; catalyst: Glycerol-3-phosphate dehydrogenase [NAD(+)], cytoplasmic (GPD1)
2. Meadoyl-CoA + Glycerol 3-phosphate => Coenzyme A + LPA(20:3(5Z,8Z,11Z)/0:0); catalyst: Glycerol-3-phosphate acyltransferase 1, mitochondrial (GPAM)
3. Stearoyl-CoA + LPA(20:3(5Z,8Z,11Z)/0:0) => Coenzyme A + PA(20:3(5Z,8Z,11Z)/18:0); catalyst: 1-acyl-sn-glycerol-3-phosphate acyltransferase alpha (AGPAT1)
4. Water + PA(20:3(5Z,8Z,11Z)/18:0) => DG(20:3(5Z,8Z,11Z)/18:0/0:0) + Phosphate; catalyst: Phosphatidate phosphatase LPIN1 (LPIN1)
5. DG(20:3(5Z,8Z,11Z)/18:0/0:0) + Erucoyl-CoA => Coenzyme A + TG(20:3(5Z,8Z,11Z)/18:0/22:1(13Z)); catalyst: Diacylglycerol O-acyltransferase 1 (DGAT1)

Linked pathways
Glycolysis via Dihydroxyacetone phosphate

Proteins
Glycerol-3-phosphate acyltransferase 1, mitochondrial (GPAM, Q9HCL2); Glycerol-3-phosphate dehydrogenase [NAD(+)], cytoplasmic (GPD1, P21695); 1-acyl-sn-glycerol-3-phosphate acyltransferase alpha (AGPAT1, Q99943); Diacylglycerol O-acyltransferase 1 (DGAT1, O75907); Phosphatidate phosphatase LPIN1 (LPIN1, Q14693)

Metabolites
Coenzyme A; DG(20:3(5Z,8Z,11Z)/18:0/0:0); Dihydroxyacetone phosphate; Erucoyl-CoA; Glycerol 3-phosphate; Hydrogen Ion; LPA(20:3(5Z,8Z,11Z)/0:0); Meadoyl-CoA; NAD; NADH; PA(20:3(5Z,8Z,11Z)/18:0); Phosphate; Stearoyl-CoA; TG(20:3(5Z,8Z,11Z)/18:0/22:1(13Z)); Water

Summary
A triglyceride (TG, triacylglycerol, TAG, or triacylglyceride) is an ester derived from glycerol and three fatty acids. Triglycerides are the main constituents of body fat in humans and other animals, as well as vegetable fat. They are also present in the blood to enable the bidirectional transference of adipose fat and blood glucose from the liver, and are a major component of human skin oils. (Wikipedia) De novo biosynthesis of triglycerides is also known as the phosphatidic acid pathway, and it is mainly associated with the liver and adipose tissue. All membrane-localized enzymes are coloured dark green in the image. First, dihydroxyacetone phosphate (or glycerone phosphate) from glycolysis is used by the cytosolic enzyme glycerol-3-phosphate dehydrogenase [NAD(+)] to synthesize sn-glycerol 3-phosphate. Second, the mitochondrial outer membrane enzyme glycerol-3-phosphate acyltransferase esterifies an acyl-group to the sn-1 position of sn-glycerol 3-phosphate to form 1-acyl-sn-glycerol 3-phosphate (lysophosphatidic acid or LPA). The next three steps are localized to the endoplasmic reticulum membrane. The enzyme 1-acyl-sn-glycerol-3-phosphate acyltransferase converts LPA into phosphatidic acid (1,2-diacyl-sn-glycerol 3-phosphate) by esterifying an acyl-group to the sn-2 position of the glycerol backbone. Next, magnesium-dependent phosphatidate phosphatase catalyzes the conversion of phosphatidic acid into diacylglycerol. Last, the enzyme diacylglycerol O-acyltransferase synthesizes triacylglycerol from diacylglycerol and a fatty acyl-CoA.

References
PMID 18238778, PMID 21873652, PMID 16214399, PMID 8944226, PMID 24549054, PMID 7772607, PMID 14702039, PMID 17974005